A KEGG organism pathway
Organism: Symmachiella dynata (Prokaryotes > Bacteria > Planctomycetota > Symmachiella) (part 1 of 7)
Projected from a reference pathway through KEGG orthologs, so not all of it need apply to this organism.

[Reaction sequence 1]
Step 1: Acetyl-[acyl-carrier protein] + Malonyl-[acyl-carrier protein] <=> Acetoacetyl-[acp]. Acetyl-[acyl-carrier protein] + Malonyl-[acyl-carrier protein] <=> Acetoacetyl-[acp] + CO2 + Acyl-carrier protein (R04355, EC 2.3.1.179). Catalysed by 3-oxoacyl-[acyl-carrier-protein] synthase II: fabF_1 (Mal52_07630), fabF_2 (Mal52_26550), fabF_3 (Mal52_26590), fabF_4 (Mal52_29710), fabF_5 (Mal52_53200), fabF_6 (Mal52_53210), fabF_7 (Mal52_56320).
Step 2: Acetoacetyl-[acp] <=> (3R)-3-Hydroxybutanoyl-[acyl-carrier protein]. (3R)-3-Hydroxybutanoyl-[acyl-carrier protein] + NADP+ <=> Acetoacetyl-[acp] + NADPH + H+ (R04533, EC 1.1.1.100). Catalysed by 3-oxoacyl-[acyl-carrier protein] reductase: fabG_2 (Mal52_01450), fabG_3 (Mal52_01810), fabG_4 (Mal52_06050), ycdF_3 (Mal52_24770), fabG_6 (Mal52_32320), fabG_11 (Mal52_56290).
Step 3: (3R)-3-Hydroxybutanoyl-[acyl-carrier protein] <=> But-2-enoyl-[acyl-carrier protein]. (3R)-3-Hydroxybutanoyl-[acyl-carrier protein] <=> But-2-enoyl-[acyl-carrier protein] + H2O (R04428, EC 4.2.1.59). Catalysed by 3-hydroxyacyl-[acyl-carrier-protein] dehydratase: fabZ_1 (Mal52_34010), fabZ_2 (Mal52_48710), fabZ_3 (Mal52_56280), fabZ_4 (Mal52_56310).
Step 4: But-2-enoyl-[acyl-carrier protein] <=> Butyryl-[acp]. Butyryl-[acp] + NAD+ <=> But-2-enoyl-[acyl-carrier protein] + NADH + H+ (R04429, EC 1.3.1.9). Catalysed by enoyl-[acyl-carrier protein] reductase I: fabI_1 (Mal52_06410), fabI_2 (Mal52_27330). Alternatively: Butyryl-[acp] + NADP+ <=> But-2-enoyl-[acyl-carrier protein] + NADPH + H+ (R04430, EC 1.3.1.10). Catalysed by enoyl-[acyl-carrier protein] reductase I: fabI_1, fabI_2.
Step 5: Butyryl-[acp] + Malonyl-[acyl-carrier protein] <=> 3-Oxohexanoyl-[acp]. Butyryl-[acp] + Malonyl-[acyl-carrier protein] <=> 3-Oxohexanoyl-[acp] + CO2 + Acyl-carrier protein (R04952, EC 2.3.1.179). Catalysed by 3-oxoacyl-[acyl-carrier-protein] synthase II: fabF_1, fabF_2, fabF_3, fabF_4, fabF_5, fabF_6, fabF_7.
Step 6: 3-Oxohexanoyl-[acp] <=> (3R)-3-Hydroxyhexanoyl-[acyl-carrier protein]. (3R)-3-Hydroxyhexanoyl-[acyl-carrier protein] + NADP+ <=> 3-Oxohexanoyl-[acp] + NADPH + H+ (R04953, EC 1.1.1.100). Catalysed by 3-oxoacyl-[acyl-carrier protein] reductase: fabG_2, fabG_3, fabG_4, ycdF_3, fabG_6, fabG_11.
Step 7: (3R)-3-Hydroxyhexanoyl-[acyl-carrier protein] <=> trans-Hex-2-enoyl-[acp]. (3R)-3-Hydroxyhexanoyl-[acyl-carrier protein] <=> trans-Hex-2-enoyl-[acp] + H2O (R04954, EC 4.2.1.59). Catalysed by 3-hydroxyacyl-[acyl-carrier-protein] dehydratase: fabZ_1, fabZ_2, fabZ_3, fabZ_4.
Step 8: trans-Hex-2-enoyl-[acp] <=> Hexanoyl-[acp]. Hexanoyl-[acp] + NAD+ <=> trans-Hex-2-enoyl-[acp] + NADH + H+ (R04955, EC 1.3.1.9). Catalysed by enoyl-[acyl-carrier protein] reductase I: fabI_1, fabI_2. Alternatively: Hexanoyl-[acp] + NADP+ <=> trans-Hex-2-enoyl-[acp] + NADPH + H+ (R04956, EC 1.3.1.10). Catalysed by enoyl-[acyl-carrier protein] reductase I: fabI_1, fabI_2.
Step 9: Hexanoyl-[acp] + Malonyl-[acyl-carrier protein] <=> 3-Oxooctanoyl-[acp]. Hexanoyl-[acp] + Malonyl-[acyl-carrier protein] <=> 3-Oxooctanoyl-[acp] + CO2 + Acyl-carrier protein (R04957, EC 2.3.1.179). Catalysed by 3-oxoacyl-[acyl-carrier-protein] synthase II: fabF_1, fabF_2, fabF_3, fabF_4, fabF_5, fabF_6, fabF_7.
Step 10: 3-Oxooctanoyl-[acp] <=> (3R)-3-Hydroxyoctanoyl-[acyl-carrier protein]. (3R)-3-Hydroxyoctanoyl-[acyl-carrier protein] + NADP+ <=> 3-Oxooctanoyl-[acp] + NADPH + H+ (R04536, EC 1.1.1.100). Catalysed by 3-oxoacyl-[acyl-carrier protein] reductase: fabG_2, fabG_3, fabG_4, ycdF_3, fabG_6, fabG_11.
Step 11: (3R)-3-Hydroxyoctanoyl-[acyl-carrier protein] <=> trans-Oct-2-enoyl-[acp]. (3R)-3-Hydroxyoctanoyl-[acyl-carrier protein] <=> trans-Oct-2-enoyl-[acp] + H2O (R04537, EC 4.2.1.59). Catalysed by 3-hydroxyacyl-[acyl-carrier-protein] dehydratase: fabZ_1, fabZ_2, fabZ_3, fabZ_4.
Step 12: trans-Oct-2-enoyl-[acp] <=> Octanoyl-[acp]. Octanoyl-[acp] + NAD+ <=> trans-Oct-2-enoyl-[acp] + NADH + H+ (R04958, EC 1.3.1.9). Catalysed by enoyl-[acyl-carrier protein] reductase I: fabI_1, fabI_2. Alternatively: Octanoyl-[acp] + NADP+ <=> trans-Oct-2-enoyl-[acp] + NADPH + H+ (R04959, EC 1.3.1.10). Catalysed by enoyl-[acyl-carrier protein] reductase I: fabI_1, fabI_2.
Step 13: Octanoyl-[acp] + Malonyl-[acyl-carrier protein] <=> 3-Oxodecanoyl-[acp]. Octanoyl-[acp] + Malonyl-[acyl-carrier protein] <=> 3-Oxodecanoyl-[acp] + CO2 + Acyl-carrier protein (R04960, EC 2.3.1.179). Catalysed by 3-oxoacyl-[acyl-carrier-protein] synthase II: fabF_1, fabF_2, fabF_3, fabF_4, fabF_5, fabF_6, fabF_7.
Step 14: 3-Oxodecanoyl-[acp] <=> (3R)-3-Hydroxydecanoyl-[acyl-carrier protein]. (3R)-3-Hydroxydecanoyl-[acyl-carrier protein] + NADP+ <=> 3-Oxodecanoyl-[acp] + NADPH (R04534, EC 1.1.1.100). Catalysed by 3-oxoacyl-[acyl-carrier protein] reductase: fabG_2, fabG_3, fabG_4, ycdF_3, fabG_6, fabG_11.
Step 15: (3R)-3-Hydroxydecanoyl-[acyl-carrier protein] <=> trans-Dec-2-enoyl-[acp]. (3R)-3-Hydroxydecanoyl-[acyl-carrier protein] <=> trans-Dec-2-enoyl-[acp] + H2O (R04535, EC 4.2.1.59). Catalysed by 3-hydroxyacyl-[acyl-carrier-protein] dehydratase: fabZ_1, fabZ_2, fabZ_3, fabZ_4.
Step 16: trans-Dec-2-enoyl-[acp] <=> Decanoyl-[acp]. Decanoyl-[acp] + NAD+ <=> trans-Dec-2-enoyl-[acp] + NADH + H+ (R04961, EC 1.3.1.9). Catalysed by enoyl-[acyl-carrier protein] reductase I: fabI_1, fabI_2. Alternatively: Decanoyl-[acp] + NADP+ <=> trans-Dec-2-enoyl-[acp] + NADPH + H+ (R04962, EC 1.3.1.10). Catalysed by enoyl-[acyl-carrier protein] reductase I: fabI_1, fabI_2.
Step 17: Decanoyl-[acp] + Malonyl-[acyl-carrier protein] <=> 3-Oxododecanoyl-[acp]. Decanoyl-[acp] + Malonyl-[acyl-carrier protein] <=> 3-Oxododecanoyl-[acp] + CO2 + Acyl-carrier protein (R04963, EC 2.3.1.179). Catalysed by 3-oxoacyl-[acyl-carrier-protein] synthase II: fabF_1, fabF_2, fabF_3, fabF_4, fabF_5, fabF_6, fabF_7.
Step 18: 3-Oxododecanoyl-[acp] <=> (3R)-3-Hydroxydodecanoyl-[acyl-carrier protein]. (3R)-3-Hydroxydodecanoyl-[acyl-carrier protein] + NADP+ <=> 3-Oxododecanoyl-[acp] + NADPH + H+ (R04964, EC 1.1.1.100). Catalysed by 3-oxoacyl-[acyl-carrier protein] reductase: fabG_2, fabG_3, fabG_4, ycdF_3, fabG_6, fabG_11.
Step 19: (3R)-3-Hydroxydodecanoyl-[acyl-carrier protein] <=> trans-Dodec-2-enoyl-[acp]. (3R)-3-Hydroxydodecanoyl-[acyl-carrier protein] <=> trans-Dodec-2-enoyl-[acp] + H2O (R04965, EC 4.2.1.59). Catalysed by 3-hydroxyacyl-[acyl-carrier-protein] dehydratase: fabZ_1, fabZ_2, fabZ_3, fabZ_4.
Step 20: trans-Dodec-2-enoyl-[acp] <=> Dodecanoyl-[acyl-carrier protein]. Dodecanoyl-[acyl-carrier protein] + NAD+ <=> trans-Dodec-2-enoyl-[acp] + NADH + H+ (R04724, EC 1.3.1.9). Catalysed by enoyl-[acyl-carrier protein] reductase I: fabI_1, fabI_2. Alternatively: Dodecanoyl-[acyl-carrier protein] + NADP+ <=> trans-Dodec-2-enoyl-[acp] + NADPH + H+ (R04725, EC 1.3.1.10). Catalysed by enoyl-[acyl-carrier protein] reductase I: fabI_1, fabI_2.
Step 21: Dodecanoyl-[acyl-carrier protein] + Malonyl-[acyl-carrier protein] <=> 3-Oxotetradecanoyl-[acp]. Dodecanoyl-[acyl-carrier protein] + Malonyl-[acyl-carrier protein] <=> 3-Oxotetradecanoyl-[acp] + CO2 + Acyl-carrier protein (R04726, EC 2.3.1.179). Catalysed by 3-oxoacyl-[acyl-carrier-protein] synthase II: fabF_1, fabF_2, fabF_3, fabF_4, fabF_5, fabF_6, fabF_7.
Step 22: 3-Oxotetradecanoyl-[acp] <=> (3R)-3-Hydroxytetradecanoyl-[acyl-carrier protein]. (3R)-3-Hydroxytetradecanoyl-[acyl-carrier protein] + NADP+ <=> 3-Oxotetradecanoyl-[acp] + NADPH + H+ (R04566, EC 1.1.1.100). Catalysed by 3-oxoacyl-[acyl-carrier protein] reductase: fabG_2, fabG_3, fabG_4, ycdF_3, fabG_6, fabG_11.
Step 23: (3R)-3-Hydroxytetradecanoyl-[acyl-carrier protein] <=> trans-Tetradec-2-enoyl-[acp]. (3R)-3-Hydroxytetradecanoyl-[acyl-carrier protein] <=> trans-Tetradec-2-enoyl-[acp] + H2O (R04568, EC 4.2.1.59). Catalysed by 3-hydroxyacyl-[acyl-carrier-protein] dehydratase: fabZ_1, fabZ_2, fabZ_3, fabZ_4.
Step 24: trans-Tetradec-2-enoyl-[acp] <=> Tetradecanoyl-[acp]. Tetradecanoyl-[acp] + NAD+ <=> trans-Tetradec-2-enoyl-[acp] + NADH + H+ (R04966, EC 1.3.1.9). Catalysed by enoyl-[acyl-carrier protein] reductase I: fabI_1, fabI_2. Alternatively: Tetradecanoyl-[acp] + NADP+ <=> trans-Tetradec-2-enoyl-[acp] + NADPH + H+ (R04967, EC 1.3.1.10). Catalysed by enoyl-[acyl-carrier protein] reductase I: fabI_1, fabI_2.
Step 25: Tetradecanoyl-[acp] + Malonyl-[acyl-carrier protein] <=> 3-Oxohexadecanoyl-[acp]. Tetradecanoyl-[acp] + Malonyl-[acyl-carrier protein] <=> 3-Oxohexadecanoyl-[acp] + CO2 + Acyl-carrier protein (R04968, EC 2.3.1.179). Catalysed by 3-oxoacyl-[acyl-carrier-protein] synthase II: fabF_1, fabF_2, fabF_3, fabF_4, fabF_5, fabF_6, fabF_7.
Step 26: 3-Oxohexadecanoyl-[acp] <=> (3R)-3-Hydroxypalmitoyl-[acyl-carrier protein]. (3R)-3-Hydroxypalmitoyl-[acyl-carrier protein] + NADP+ <=> 3-Oxohexadecanoyl-[acp] + NADPH + H+ (R04543, EC 1.1.1.100). Catalysed by 3-oxoacyl-[acyl-carrier protein] reductase: fabG_2, fabG_3, fabG_4, ycdF_3, fabG_6, fabG_11.
Step 27: (3R)-3-Hydroxypalmitoyl-[acyl-carrier protein] <=> trans-Hexadec-2-enoyl-[acp]. (3R)-3-Hydroxypalmitoyl-[acyl-carrier protein] <=> trans-Hexadec-2-enoyl-[acp] + H2O (R04544, EC 4.2.1.59). Catalysed by 3-hydroxyacyl-[acyl-carrier-protein] dehydratase: fabZ_1, fabZ_2, fabZ_3, fabZ_4.
Step 28: trans-Hexadec-2-enoyl-[acp] <=> Hexadecanoyl-[acp]. Hexadecanoyl-[acp] + NAD+ <=> trans-Hexadec-2-enoyl-[acp] + NADH + H+ (R04969, EC 1.3.1.9). Catalysed by enoyl-[acyl-carrier protein] reductase I: fabI_1, fabI_2. Alternatively: Hexadecanoyl-[acp] + NADP+ <=> trans-Hexadec-2-enoyl-[acp] + NADPH + H+ (R04970, EC 1.3.1.10). Catalysed by enoyl-[acyl-carrier protein] reductase I: fabI_1, fabI_2.

[Reaction sequence 2 (genes listed for only part of it)]
Step 1: Palmitoyl-CoA <=> trans-Hexadec-2-enoyl-CoA. Palmitoyl-CoA + FAD <=> trans-Hexadec-2-enoyl-CoA + FADH2 (R01279, EC 1.3.8.7). Catalysed by acyl-CoA dehydrogenase: bbsG (Mal52_01160).
Step 2: trans-Hexadec-2-enoyl-CoA <=> (S)-3-Hydroxyhexadecanoyl-CoA. (S)-3-Hydroxyhexadecanoyl-CoA <=> trans-Hexadec-2-enoyl-CoA + H2O (R04738, EC 4.2.1.17). Catalysed by 3-hydroxyacyl-CoA dehydrogenase / enoyl-CoA hydratase / 3-hydroxybutyryl-CoA epimerase: fadJ (Mal52_55210); 3-hydroxyacyl-CoA dehydrogenase / enoyl-CoA hydratase / 3-hydroxybutyryl-CoA epimerase / enoyl-CoA isomerase: fadB_1 (Mal52_47140), fadB_2 (Mal52_53190).
Step 3: (S)-3-Hydroxyhexadecanoyl-CoA <=> 3-Oxopalmitoyl-CoA. (S)-3-Hydroxyhexadecanoyl-CoA + NAD+ <=> 3-Oxopalmitoyl-CoA + NADH + H+ (R04737, EC 1.1.1.35). Catalysed by 3-hydroxyacyl-CoA dehydrogenase / enoyl-CoA hydratase / 3-hydroxybutyryl-CoA epimerase: fadJ; 3-hydroxyacyl-CoA dehydrogenase / enoyl-CoA hydratase / 3-hydroxybutyryl-CoA epimerase / enoyl-CoA isomerase: fadB_1, fadB_2.
Step 4: 3-Oxopalmitoyl-CoA <=> Tetradecanoyl-CoA + Acetyl-CoA. Tetradecanoyl-CoA + Acetyl-CoA <=> CoA + 3-Oxopalmitoyl-CoA (R03991, EC 2.3.1.16). Catalysed by acetyl-CoA acyltransferase: fadA (Mal52_47130), fadI (Mal52_55220).
Step 5: Tetradecanoyl-CoA <=> trans-Tetradec-2-enoyl-CoA. Tetradecanoyl-CoA + FAD <=> trans-Tetradec-2-enoyl-CoA + FADH2 (R03990, EC 1.3.8.7). Catalysed by acyl-CoA dehydrogenase: bbsG.
Step 6: trans-Tetradec-2-enoyl-CoA <=> (S)-3-Hydroxytetradecanoyl-CoA. (S)-3-Hydroxytetradecanoyl-CoA <=> trans-Tetradec-2-enoyl-CoA + H2O (R04740, EC 4.2.1.17). Catalysed by 3-hydroxyacyl-CoA dehydrogenase / enoyl-CoA hydratase / 3-hydroxybutyryl-CoA epimerase: fadJ; 3-hydroxyacyl-CoA dehydrogenase / enoyl-CoA hydratase / 3-hydroxybutyryl-CoA epimerase / enoyl-CoA isomerase: fadB_1, fadB_2.
Step 7: (S)-3-Hydroxytetradecanoyl-CoA <=> 3-Oxotetradecanoyl-CoA. (S)-3-Hydroxytetradecanoyl-CoA + NAD+ <=> 3-Oxotetradecanoyl-CoA + NADH (R04739, EC 1.1.1.35). Catalysed by 3-hydroxyacyl-CoA dehydrogenase / enoyl-CoA hydratase / 3-hydroxybutyryl-CoA epimerase: fadJ; 3-hydroxyacyl-CoA dehydrogenase / enoyl-CoA hydratase / 3-hydroxybutyryl-CoA epimerase / enoyl-CoA isomerase: fadB_1, fadB_2.
Step 8: 3-Oxotetradecanoyl-CoA <=> Lauroyl-CoA + Acetyl-CoA. Lauroyl-CoA + Acetyl-CoA <=> CoA + 3-Oxotetradecanoyl-CoA (R03858, EC 2.3.1.16). Catalysed by acetyl-CoA acyltransferase: fadA, fadI.
Step 9: Lauroyl-CoA <=> 2-trans-Dodecenoyl-CoA. Lauroyl-CoA + FAD <=> 2-trans-Dodecenoyl-CoA + FADH2 (R03857, EC 1.3.8.7). Catalysed by acyl-CoA dehydrogenase: bbsG.
Step 10: 2-trans-Dodecenoyl-CoA <=> (S)-3-Hydroxydodecanoyl-CoA. (S)-3-Hydroxydodecanoyl-CoA <=> 2-trans-Dodecenoyl-CoA + H2O (R04170, EC 4.2.1.17). Catalysed by 3-hydroxyacyl-CoA dehydrogenase / enoyl-CoA hydratase / 3-hydroxybutyryl-CoA epimerase: fadJ; 3-hydroxyacyl-CoA dehydrogenase / enoyl-CoA hydratase / 3-hydroxybutyryl-CoA epimerase / enoyl-CoA isomerase: fadB_1, fadB_2.
Step 11: (S)-3-Hydroxydodecanoyl-CoA <=> 3-Oxododecanoyl-CoA. (S)-3-Hydroxydodecanoyl-CoA + NAD+ <=> 3-Oxododecanoyl-CoA + NADH + H+ (R04741, EC 1.1.1.35). Catalysed by 3-hydroxyacyl-CoA dehydrogenase / enoyl-CoA hydratase / 3-hydroxybutyryl-CoA epimerase: fadJ; 3-hydroxyacyl-CoA dehydrogenase / enoyl-CoA hydratase / 3-hydroxybutyryl-CoA epimerase / enoyl-CoA isomerase: fadB_1, fadB_2.
Step 12: 3-Oxododecanoyl-CoA <=> Decanoyl-CoA + Acetyl-CoA. Decanoyl-CoA + Acetyl-CoA <=> CoA + 3-Oxododecanoyl-CoA (R04742, EC 2.3.1.16). Catalysed by acetyl-CoA acyltransferase: fadA, fadI.
Step 13: Decanoyl-CoA <=> trans-Dec-2-enoyl-CoA. Decanoyl-CoA + FAD <=> trans-Dec-2-enoyl-CoA + FADH2 (R04754, EC 1.3.8.7). Catalysed by acyl-CoA dehydrogenase: bbsG.
Step 14: trans-Dec-2-enoyl-CoA <=> (S)-Hydroxydecanoyl-CoA. (S)-Hydroxydecanoyl-CoA <=> trans-Dec-2-enoyl-CoA + H2O (R04744, EC 4.2.1.17). Catalysed by 3-hydroxyacyl-CoA dehydrogenase / enoyl-CoA hydratase / 3-hydroxybutyryl-CoA epimerase: fadJ; 3-hydroxyacyl-CoA dehydrogenase / enoyl-CoA hydratase / 3-hydroxybutyryl-CoA epimerase / enoyl-CoA isomerase: fadB_1, fadB_2.
Step 15: (S)-Hydroxydecanoyl-CoA <=> 3-Oxodecanoyl-CoA. Reaction R04743. No gene is listed for this step.
Step 16: 3-Oxodecanoyl-CoA <=> Octanoyl-CoA + Acetyl-CoA. Octanoyl-CoA + Acetyl-CoA <=> CoA + 3-Oxodecanoyl-CoA (R03778, EC 2.3.1.16). Catalysed by acetyl-CoA acyltransferase: fadA, fadI.
Step 17: Octanoyl-CoA <=> trans-Oct-2-enoyl-CoA. Octanoyl-CoA + FAD <=> trans-Oct-2-enoyl-CoA + FADH2 (R03777, EC 1.3.8.7). Catalysed by acyl-CoA dehydrogenase: bbsG.
Step 18: trans-Oct-2-enoyl-CoA <=> (S)-3-Hydroxyoctanoyl-CoA. (S)-3-Hydroxyoctanoyl-CoA <=> trans-Oct-2-enoyl-CoA + H2O (R04746, EC 4.2.1.17). Catalysed by 3-hydroxyacyl-CoA dehydrogenase / enoyl-CoA hydratase / 3-hydroxybutyryl-CoA epimerase: fadJ; 3-hydroxyacyl-CoA dehydrogenase / enoyl-CoA hydratase / 3-hydroxybutyryl-CoA epimerase / enoyl-CoA isomerase: fadB_1, fadB_2.
Step 19: (S)-3-Hydroxyoctanoyl-CoA <=> 3-Oxooctanoyl-CoA. (S)-3-Hydroxyoctanoyl-CoA + NAD+ <=> 3-Oxooctanoyl-CoA + NADH + H+ (R04745, EC 1.1.1.35). Catalysed by 3-hydroxyacyl-CoA dehydrogenase / enoyl-CoA hydratase / 3-hydroxybutyryl-CoA epimerase: fadJ; 3-hydroxyacyl-CoA dehydrogenase / enoyl-CoA hydratase / 3-hydroxybutyryl-CoA epimerase / enoyl-CoA isomerase: fadB_1, fadB_2.
Step 20: 3-Oxooctanoyl-CoA <=> Hexanoyl-CoA + Acetyl-CoA. Hexanoyl-CoA + Acetyl-CoA <=> CoA + 3-Oxooctanoyl-CoA (R04747, EC 2.3.1.16). Catalysed by acetyl-CoA acyltransferase: fadA, fadI.
Step 21: Hexanoyl-CoA <=> trans-Hex-2-enoyl-CoA. Hexanoyl-CoA + FAD <=> trans-Hex-2-enoyl-CoA + FADH2 (R04751, EC 1.3.8.1, 1.3.8.7). Catalysed by butyryl-CoA dehydrogenase: mmgC_2 (Mal52_49500); acyl-CoA dehydrogenase: bbsG.
Step 22: trans-Hex-2-enoyl-CoA <=> (S)-Hydroxyhexanoyl-CoA. (S)-Hydroxyhexanoyl-CoA <=> trans-Hex-2-enoyl-CoA + H2O (R04749, EC 4.2.1.17). Catalysed by 3-hydroxyacyl-CoA dehydrogenase / enoyl-CoA hydratase / 3-hydroxybutyryl-CoA epimerase: fadJ; 3-hydroxyacyl-CoA dehydrogenase / enoyl-CoA hydratase / 3-hydroxybutyryl-CoA epimerase / enoyl-CoA isomerase: fadB_1, fadB_2.
Step 23: (S)-Hydroxyhexanoyl-CoA <=> 3-Oxohexanoyl-CoA. (S)-Hydroxyhexanoyl-CoA + NAD+ <=> 3-Oxohexanoyl-CoA + NADH + H+ (R04748, EC 1.1.1.35). Catalysed by 3-hydroxyacyl-CoA dehydrogenase / enoyl-CoA hydratase / 3-hydroxybutyryl-CoA epimerase: fadJ; 3-hydroxyacyl-CoA dehydrogenase / enoyl-CoA hydratase / 3-hydroxybutyryl-CoA epimerase / enoyl-CoA isomerase: fadB_1, fadB_2.
Step 24: 3-Oxohexanoyl-CoA <=> Butanoyl-CoA + Acetyl-CoA. Acetyl-CoA + Butanoyl-CoA <=> CoA + 3-Oxohexanoyl-CoA (R01177, EC 2.3.1.16, 2.3.1.9). Catalysed by acetyl-CoA C-acetyltransferase: thlA (Mal52_43760); acetyl-CoA acyltransferase: fadA, fadI.
Step 25: Butanoyl-CoA <=> Crotonoyl-CoA. Butanoyl-CoA + FAD <=> FADH2 + Crotonoyl-CoA (R01175, EC 1.3.8.1, 1.3.8.7). Catalysed by butyryl-CoA dehydrogenase: mmgC_2; acyl-CoA dehydrogenase: bbsG.
Step 26: Crotonoyl-CoA <=> (S)-3-Hydroxybutanoyl-CoA. (S)-3-Hydroxybutanoyl-CoA <=> Crotonoyl-CoA + H2O (R03026, EC 4.2.1.150, 4.2.1.17). Catalysed by short-chain-enoyl-CoA hydratase: fadB_3 (Mal52_55650); 3-hydroxyacyl-CoA dehydrogenase / enoyl-CoA hydratase / 3-hydroxybutyryl-CoA epimerase: fadJ; 3-hydroxyacyl-CoA dehydrogenase / enoyl-CoA hydratase / 3-hydroxybutyryl-CoA epimerase / enoyl-CoA isomerase: fadB_1, fadB_2.
Step 27: (S)-3-Hydroxybutanoyl-CoA <=> Acetoacetyl-CoA. (S)-3-Hydroxybutanoyl-CoA + NAD+ <=> Acetoacetyl-CoA + NADH + H+ (R01975, EC 1.1.1.35). Catalysed by 3-hydroxyacyl-CoA dehydrogenase / enoyl-CoA hydratase / 3-hydroxybutyryl-CoA epimerase: fadJ; 3-hydroxyacyl-CoA dehydrogenase / enoyl-CoA hydratase / 3-hydroxybutyryl-CoA epimerase / enoyl-CoA isomerase: fadB_1, fadB_2.
Step 28: Acetoacetyl-CoA <=> Acetyl-CoA. 2 Acetyl-CoA <=> CoA + Acetoacetyl-CoA (R00238, EC 2.3.1.16, 2.3.1.9). Catalysed by acetyl-CoA C-acetyltransferase: thlA; acetyl-CoA acyltransferase: fadA, fadI.

[Reaction sequence 3]
Step 1: Pyruvate <=> (S)-2-Acetolactate. (S)-2-Acetolactate + CO2 <=> 2 Pyruvate (R00226, EC 2.2.1.6). Catalysed by acetolactate synthase I/II/III large subunit: ilvB (Mal52_52630); acetolactate synthase I/III small subunit: ilvH (Mal52_56090).
Step 2: (S)-2-Acetolactate <=> 3-Hydroxy-3-methyl-2-oxobutanoic acid (R05071, EC 1.1.1.86). Catalysed by ketol-acid reductoisomerase: ilvC (Mal52_56080).
Step 3: 3-Hydroxy-3-methyl-2-oxobutanoic acid => (R)-2,3-Dihydroxy-3-methylbutanoate. (R)-2,3-Dihydroxy-3-methylbutanoate + NADP+ <=> 3-Hydroxy-3-methyl-2-oxobutanoic acid + NADPH + H+ (R04440, EC 1.1.1.86). Catalysed by ketol-acid reductoisomerase: ilvC.
- Alternative to steps 2-3: (S)-2-Acetolactate => (R)-2,3-Dihydroxy-3-methylbutanoate. (R)-2,3-Dihydroxy-3-methylbutanoate + NADP+ <=> (S)-2-Acetolactate + NADPH + H+ (R04439, EC 1.1.1.86). Catalysed by ketol-acid reductoisomerase: ilvC.
Step 4: (R)-2,3-Dihydroxy-3-methylbutanoate <=> 3-Methyl-2-oxobutanoic acid. (R)-2,3-Dihydroxy-3-methylbutanoate <=> 3-Methyl-2-oxobutanoic acid + H2O (R04441, EC 4.2.1.9). Catalysed by dihydroxy-acid dehydratase: ilvD_1 (Mal52_03540).
Step 5: 3-Methyl-2-oxobutanoic acid <=> L-Valine. L-Valine + 2-Oxoglutarate <=> 3-Methyl-2-oxobutanoic acid + L-Glutamate (R01214, EC 2.6.1.42). Catalysed by branched-chain amino acid aminotransferase: ilvE_1 (Mal52_18950), ilvE_2 (Mal52_39650), ilvE_3 (Mal52_47530), dat (Mal52_52530).
Step 6: New starting compound: 2-Oxobutanoate <=> (S)-2-Aceto-2-hydroxybutanoate. Pyruvate + 2-Oxobutanoate <=> (S)-2-Aceto-2-hydroxybutanoate + CO2 (R08648, EC 2.2.1.6). Catalysed by acetolactate synthase I/II/III large subunit: ilvB; acetolactate synthase I/III small subunit: ilvH.
Step 7: (S)-2-Aceto-2-hydroxybutanoate <=> (R)-3-Hydroxy-3-methyl-2-oxopentanoate (R05069, EC 1.1.1.86). Catalysed by ketol-acid reductoisomerase: ilvC.
Step 8: (R)-3-Hydroxy-3-methyl-2-oxopentanoate => (R)-2,3-Dihydroxy-3-methylpentanoate. (R)-2,3-Dihydroxy-3-methylpentanoate + NADP+ <=> (R)-3-Hydroxy-3-methyl-2-oxopentanoate + NADPH + H+ (R05068, EC 1.1.1.86). Catalysed by ketol-acid reductoisomerase: ilvC.
Step 9: (R)-2,3-Dihydroxy-3-methylpentanoate <=> (S)-3-Methyl-2-oxopentanoic acid. (R)-2,3-Dihydroxy-3-methylpentanoate <=> (S)-3-Methyl-2-oxopentanoic acid + H2O (R05070, EC 4.2.1.9). Catalysed by dihydroxy-acid dehydratase: ilvD_1.
Step 10: (S)-3-Methyl-2-oxopentanoic acid <=> L-Isoleucine. L-Isoleucine + 2-Oxoglutarate <=> (S)-3-Methyl-2-oxopentanoic acid + L-Glutamate (R02199, EC 2.6.1.42). Catalysed by branched-chain amino acid aminotransferase: ilvE_1, ilvE_2, ilvE_3, dat.

[Reaction sequence 4]
Step 1: Acetyl-CoA + Oxaloacetate <=> Citrate. Citrate + CoA <=> Acetyl-CoA + H2O + Oxaloacetate (R00351, EC 2.3.3.1, 2.3.3.5). Catalysed by citrate synthase: gltA2 (Mal52_00570); 2-methylcitrate synthase: citZ_1 (Mal52_24670), citZ_2 (Mal52_54610).
Step 2: Citrate <=> Isocitrate. Citrate <=> cis-Aconitate + H2O (R01325, EC 4.2.1.3). Catalysed by aconitate hydratase A / 2-methylisocitrate dehydratase: acn (Mal52_21950). Then: Isocitrate <=> cis-Aconitate + H2O (R01900, EC 4.2.1.3). Catalysed by aconitate hydratase A / 2-methylisocitrate dehydratase: acn. Alternatively: Citrate <=> Isocitrate (R01324, EC 4.2.1.3). Catalysed by aconitate hydratase A / 2-methylisocitrate dehydratase: acn.
Step 3: Isocitrate <=> 2-Oxoglutarate. Isocitrate + NAD+ <=> 2-Oxoglutarate + CO2 + NADH + H+ (R00709, EC 1.1.1.41). Catalysed by isocitrate dehydrogenase (NAD+): hicd (Mal52_23260), icd (Mal52_56040).
Step 4: 2-Oxoglutarate + Enzyme N6-(lipoyl)lysine => [Dihydrolipoyllysine-residue succinyltransferase] S-succinyldihydrolipoyllysine. 2-Oxoglutarate + Thiamin diphosphate <=> 3-Carboxy-1-hydroxypropyl-ThPP + CO2 (R00621, EC 1.2.4.2). Catalysed by 2-oxoglutarate dehydrogenase E1 component: sucA (Mal52_55760). Then: 3-Carboxy-1-hydroxypropyl-ThPP + Enzyme N6-(lipoyl)lysine <=> [Dihydrolipoyllysine-residue succinyltransferase] S-succinyldihydrolipoyllysine + Thiamin diphosphate (R03316, EC 1.2.4.2). Catalysed by 2-oxoglutarate dehydrogenase E1 component: sucA. Alternatively: 2-Oxoglutarate + Enzyme N6-(lipoyl)lysine <=> [Dihydrolipoyllysine-residue succinyltransferase] S-succinyldihydrolipoyllysine + CO2 (R01700, EC 1.2.4.2). Catalysed by 2-oxoglutarate dehydrogenase E1 component: sucA.
Step 5: [Dihydrolipoyllysine-residue succinyltransferase] S-succinyldihydrolipoyllysine => Succinyl-CoA + Enzyme N6-(dihydrolipoyl)lysine. Succinyl-CoA + Enzyme N6-(dihydrolipoyl)lysine <=> CoA + [Dihydrolipoyllysine-residue succinyltransferase] S-succinyldihydrolipoyllysine (R02570, EC 2.3.1.61). Catalysed by 2-oxoglutarate dehydrogenase E2 component (dihydrolipoamide succinyltransferase): sucB (Mal52_17290).
Step 6: Enzyme N6-(dihydrolipoyl)lysine <=> Enzyme N6-(lipoyl)lysine. Enzyme N6-(dihydrolipoyl)lysine + NAD+ <=> Enzyme N6-(lipoyl)lysine + NADH + H+ (R07618, EC 1.8.1.4). Catalysed by dihydrolipoyl dehydrogenase: lpd (Mal52_17230), lpdA (Mal52_33730).
- Alternative to steps 4-5: 2-Oxoglutarate <=> Succinyl-CoA. 2 Reduced ferredoxin + Succinyl-CoA + CO2 + 2 H+ <=> 2 Oxidized ferredoxin + 2-Oxoglutarate + CoA (R01197, EC 1.2.7.11, 1.2.7.3). Catalysed by 2-oxoglutarate/2-oxoacid ferredoxin oxidoreductase subunit alpha: korA (Mal52_52080); 2-oxoglutarate/2-oxoacid ferredoxin oxidoreductase subunit beta: korB (Mal52_52070).
Step 7: Succinyl-CoA <=> Succinate. ATP + Succinate + CoA <=> ADP + Orthophosphate + Succinyl-CoA (R00405, EC 6.2.1.5). Catalysed by succinyl-CoA synthetase alpha subunit: sucD (Mal52_36710); succinyl-CoA synthetase beta subunit: sucC (Mal52_36700).
Step 8: Succinate <=> Fumarate. Quinone + Succinate <=> Hydroquinone + Fumarate (R02164, EC 1.3.5.1). Catalysed by succinate dehydrogenase flavoprotein subunit: frdA (Mal52_24830); succinate dehydrogenase iron-sulfur subunit: frdB (Mal52_24820); succinate dehydrogenase cytochrome b subunit: Mal52_24840.
Step 9: Fumarate <=> (S)-Malate. (S)-Malate <=> Fumarate + H2O (R01082, EC 4.2.1.2). Catalysed by fumarate hydratase, class II: fumC (Mal52_34290).
Step 10: (S)-Malate <=> Oxaloacetate. (S)-Malate + NAD+ <=> Oxaloacetate + NADH + H+ (R00342, EC 1.1.1.37). Catalysed by malate dehydrogenase: mdh_1 (Mal52_15170).

[Reaction sequence 5 (genes listed for only part of it)]
Step 1: alpha-D-Glucose <=> alpha-D-Glucose 6-phosphate. ATP + alpha-D-Glucose <=> ADP + alpha-D-Glucose 6-phosphate (R01786, EC 2.7.1.2). Catalysed by glucokinase: glcK_1 (Mal52_37960), glcK_2 (Mal52_38330), glcK_3 (Mal52_61870).
Step 2: alpha-D-Glucose 6-phosphate <=> D-Fructose 6-phosphate (R13199, EC 5.3.1.9). Catalysed by glucose-6-phosphate isomerase: pgi (Mal52_12810).
Step 3: D-Fructose 6-phosphate <=> D-Fructose 1,6-bisphosphate. ATP + D-Fructose 6-phosphate <=> ADP + D-Fructose 1,6-bisphosphate (R00756, EC 2.7.1.11). Catalysed by ATP-dependent phosphofructokinase / diphosphate-dependent phosphofructokinase: pfkA (Mal52_02500), pfkA1_1 (Mal52_20120), pfkA1_2 (Mal52_35820).
Step 4: D-Fructose 1,6-bisphosphate <=> Glycerone phosphate + D-Glyceraldehyde 3-phosphate (R01068, EC 4.1.2.13). Catalysed by fructose-bisphosphate aldolase, class II: fba (Mal52_53960).
Step 5: Glycerone phosphate <=> D-Glyceraldehyde 3-phosphate. Reaction R01015. No gene is listed for this step.
Step 6: D-Glyceraldehyde 3-phosphate <=> 3-Phospho-D-glyceroyl phosphate. D-Glyceraldehyde 3-phosphate + Orthophosphate + NAD+ <=> 3-Phospho-D-glyceroyl phosphate + NADH + H+ (R01061, EC 1.2.1.12). Catalysed by glyceraldehyde 3-phosphate dehydrogenase (phosphorylating): gapA (Mal52_59510).
Step 7: 3-Phospho-D-glyceroyl phosphate <=> 3-Phospho-D-glycerate. ATP + 3-Phospho-D-glycerate <=> ADP + 3-Phospho-D-glyceroyl phosphate (R01512, EC 2.7.2.3). Catalysed by phosphoglycerate kinase: pgk (Mal52_26450).
Step 8: 3-Phospho-D-glycerate <=> 2-Phospho-D-glycerate. 2-Phospho-D-glycerate <=> 3-Phospho-D-glycerate (R01518, EC 5.4.2.11). Catalysed by 2,3-bisphosphoglycerate-dependent phosphoglycerate mutase: gpmA (Mal52_45580).
Step 9: 2-Phospho-D-glycerate <=> Phosphoenolpyruvate. 2-Phospho-D-glycerate <=> Phosphoenolpyruvate + H2O (R00658, EC 4.2.1.11). Catalysed by enolase 1/2/3: eno_1 (Mal52_17050), eno_2 (Mal52_25160).
Step 10: Phosphoenolpyruvate <=> Pyruvate. ATP + Pyruvate <=> ADP + Phosphoenolpyruvate (R00200, EC 2.7.1.40). Catalysed by pyruvate kinase: pyk (Mal52_34970).

[Reaction sequence 6]
Step 1: D-Glyceraldehyde 3-phosphate + Pyruvate <=> 1-Deoxy-D-xylulose 5-phosphate. Pyruvate + D-Glyceraldehyde 3-phosphate <=> 1-Deoxy-D-xylulose 5-phosphate + CO2 (R05636, EC 2.2.1.7). Catalysed by 1-deoxy-D-xylulose-5-phosphate synthase: dxs_2 (Mal52_39820).
Step 2: 1-Deoxy-D-xylulose 5-phosphate <=> 2-C-Methyl-D-erythritol 4-phosphate. 2-C-Methyl-D-erythritol 4-phosphate + NADP+ <=> 1-Deoxy-D-xylulose 5-phosphate + NADPH + H+ (R05688, EC 1.1.1.267). Catalysed by 1-deoxy-D-xylulose-5-phosphate reductoisomerase: dxr (Mal52_04190).
Step 3: 2-C-Methyl-D-erythritol 4-phosphate <=> 4-(Cytidine 5'-diphospho)-2-C-methyl-D-erythritol. 2-C-Methyl-D-erythritol 4-phosphate + CTP <=> 4-(Cytidine 5'-diphospho)-2-C-methyl-D-erythritol + Diphosphate (R05633, EC 2.7.7.60). Catalysed by 2-C-methyl-D-erythritol 4-phosphate cytidylyltransferase: ispD (Mal52_39620).
Step 4: 4-(Cytidine 5'-diphospho)-2-C-methyl-D-erythritol <=> 2-Phospho-4-(cytidine 5'-diphospho)-2-C-methyl-D-erythritol. 4-(Cytidine 5'-diphospho)-2-C-methyl-D-erythritol + ATP <=> 2-Phospho-4-(cytidine 5'-diphospho)-2-C-methyl-D-erythritol + ADP (R05634, EC 2.7.1.148). Catalysed by 4-diphosphocytidyl-2-C-methyl-D-erythritol kinase: ispE (Mal52_59210).
Step 5: 2-Phospho-4-(cytidine 5'-diphospho)-2-C-methyl-D-erythritol <=> 2-C-Methyl-D-erythritol 2,4-cyclodiphosphate. 2-Phospho-4-(cytidine 5'-diphospho)-2-C-methyl-D-erythritol <=> 2-C-Methyl-D-erythritol 2,4-cyclodiphosphate + CMP (R05637, EC 4.6.1.12). Catalysed by 2-C-methyl-D-erythritol 2,4-cyclodiphosphate synthase: ispF (Mal52_48450).
Step 6: 2-C-Methyl-D-erythritol 2,4-cyclodiphosphate <=> 1-Hydroxy-2-methyl-2-butenyl 4-diphosphate. 2-C-Methyl-D-erythritol 2,4-cyclodiphosphate + 2 Reduced ferredoxin <=> 1-Hydroxy-2-methyl-2-butenyl 4-diphosphate + H2O + 2 Oxidized ferredoxin (R08689, EC 1.17.7.1). Catalysed by (E)-4-hydroxy-3-methylbut-2-enyl-diphosphate synthase: ispG (Mal52_61800). Alternatively: 1-Hydroxy-2-methyl-2-butenyl 4-diphosphate + H2O + Oxidized flavodoxin <=> 2-C-Methyl-D-erythritol 2,4-cyclodiphosphate + Reduced flavodoxin (R10859, EC 1.17.7.3). Catalysed by (E)-4-hydroxy-3-methylbut-2-enyl-diphosphate synthase: ispG.
Step 7: 1-Hydroxy-2-methyl-2-butenyl 4-diphosphate <=> Isopentenyl diphosphate. 1-Hydroxy-2-methyl-2-butenyl 4-diphosphate + 2 Reduced ferredoxin + 2 H+ <=> Isopentenyl diphosphate + 2 Oxidized ferredoxin + H2O (R05884, EC 1.17.7.4). Catalysed by 4-hydroxy-3-methylbut-2-en-1-yl diphosphate reductase: ispH_1 (Mal52_05050), rpsA_1 (Mal52_18480), ispH_2 (Mal52_32280).
Step 8: Isopentenyl diphosphate <=> Dimethylallyl diphosphate (R01123, EC 5.3.3.2). Catalysed by isopentenyl-diphosphate Delta-isomerase: Mal52_09840.

[Reaction sequence 7]
Step 1: L-Aspartate <=> 4-Phospho-L-aspartate. ATP + L-Aspartate <=> ADP + 4-Phospho-L-aspartate (R00480, EC 2.7.2.4). Catalysed by aspartate kinase: lysC (Mal52_28620).
Step 2: 4-Phospho-L-aspartate <=> L-Aspartate 4-semialdehyde. L-Aspartate 4-semialdehyde + Orthophosphate + NADP+ <=> 4-Phospho-L-aspartate + NADPH + H+ (R02291, EC 1.2.1.11). Catalysed by aspartate-semialdehyde dehydrogenase: asd2 (Mal52_17610).
Step 3: L-Aspartate 4-semialdehyde <=> (2S,4S)-4-Hydroxy-2,3,4,5-tetrahydrodipicolinate. L-Aspartate 4-semialdehyde + Pyruvate <=> (2S,4S)-4-Hydroxy-2,3,4,5-tetrahydrodipicolinate + H2O (R10147, EC 4.3.3.7). Catalysed by 4-hydroxy-tetrahydrodipicolinate synthase: Mal52_41720, dapA_2 (Mal52_59800).
Step 4: (2S,4S)-4-Hydroxy-2,3,4,5-tetrahydrodipicolinate <=> 2,3,4,5-Tetrahydrodipicolinate. 2,3,4,5-Tetrahydrodipicolinate + NAD+ + H2O <=> (2S,4S)-4-Hydroxy-2,3,4,5-tetrahydrodipicolinate + NADH + H+ (R04198, EC 1.17.1.8). Catalysed by 4-hydroxy-tetrahydrodipicolinate reductase: dapB (Mal52_55900). Alternatively: 2,3,4,5-Tetrahydrodipicolinate + NADP+ + H2O <=> (2S,4S)-4-Hydroxy-2,3,4,5-tetrahydrodipicolinate + NADPH + H+ (R04199, EC 1.17.1.8). Catalysed by 4-hydroxy-tetrahydrodipicolinate reductase: dapB.
Step 5: 2,3,4,5-Tetrahydrodipicolinate <=> LL-2,6-Diaminoheptanedioate. LL-2,6-Diaminoheptanedioate + 2-Oxoglutarate <=> 2,3,4,5-Tetrahydrodipicolinate + L-Glutamate + H2O (R07613, EC 2.6.1.83). Catalysed by LL-diaminopimelate aminotransferase: dapL (Mal52_59330).
Step 6: LL-2,6-Diaminoheptanedioate <=> meso-2,6-Diaminoheptanedioate (R02735, EC 5.1.1.7). Catalysed by diaminopimelate epimerase: dapF (Mal52_59260).
Step 7: meso-2,6-Diaminoheptanedioate <=> L-Lysine. meso-2,6-Diaminoheptanedioate <=> L-Lysine + CO2 (R00451, EC 4.1.1.20). Catalysed by diaminopimelate decarboxylase: lysA_1 (Mal52_17600), lysA_2 (Mal52_41820), lysA_3 (Mal52_46530).

Name of this pathway: Metabolic pathways - Symmachiella dynata
KEGG pathway sdyn01100
Class: Pathway map
